iFF708 (Sophlechim/Modelagem-in-silico-de-plataformas-microbianas-em-escala-gen-mica): Methane metabolism
Organism: Saccharomyces cerevisiae S288C
3 reactions and 3 genes.

- formate_CH2O2 + NAD(+)_C21H27N7O14P2 -> NADH_C21H29N7O14P2 + CO2_CO2 in the cytosol. Formate dehydrogenase 2 (EC 1.2.1.2), encoded by FDH2.
- formate_CH2O2 + NAD(+)_C21H27N7O14P2 -> NADH_C21H29N7O14P2 + CO2_CO2 in the cytosol. Formate dehydrogenase 2 (EC 1.2.1.2), encoded by YPL276W.
- formate_CH2O2 + NAD(+)_C21H27N7O14P2 -> NADH_C21H29N7O14P2 + CO2_CO2 in the cytosol. Formate dehydrogenase 1 (EC 1.2.1.2), encoded by FDH1.